Methionine and cysteine metabolism in Homo sapiens
Subsystem of ecModel (SysBioChalmers/EnzymeConstrained_humanModels), a genome-scale metabolic model of Homo sapiens. It holds 4 reactions and 5 genes.
The model file names no subsystems; reactions are grouped by the subsystem or pathway that their identifiers have in BiGG, VMH, KEGG or MetaCyc, so a group may be only a fragment of its pathway.

- H+ + mercaptopyruvate + sulfite → pmet_r0595 in the cytosol. 3-Mercaptopyruvate:Cyanide Sulfurtransferase (arm), encoded by MPST or TST.
- cysteine [cytosol] + H2O [cytosol] + 3.7037e-05 prot_P32929 [extracellular] → H+ [cytosol] + H2S [cytosol] + NH4+ [cytosol] + pyruvate [cytosol]. L-Cysteine L-Homocysteine-Lyase (Deaminating) (No1), encoded by CTH.
- H+ + H2S + serine → pmet_r0210 in the cytosol. L-Serine Hydro-Lyase (Adding Homocysteine) (arm), encoded by CBS or LOC102724560.
- H+ [cytosol] + H2S [cytosol] + NH4+ [cytosol] + pyruvate [cytosol] + 3.7037e-05 prot_P32929 [extracellular] → cysteine [cytosol] + H2O [cytosol]. L-Cysteine L-Homocysteine-Lyase (Deaminating) (reversible) (No1), encoded by CTH.

Genes: CTH, CBS, LOC102724560, MPST, TST